Glycolysis / Gluconeogenesis in an organism or community that the file does not name
Subsystem of SRR9220590.asm1 (Gibbons-Lab/2021_microbiome_course_data), a genome-scale metabolic model of an organism or community that the file does not name. It holds 30 reactions and 44 genes.
The model file names no subsystems; reactions are grouped by the subsystem or pathway that their identifiers have in BiGG, VMH, KEGG or MetaCyc, so a group may be only a fragment of its pathway.

1. 6-phospho-beta-glucosidase (6PHBG), EC 3.2.1.86
   H2O + Salicin 6-phosphate <=> 2-(Hydroxymethyl)phenol + D-Glucose 6-phosphate  (cytosol)
   Genes: k141_99_41
   MetaNetX MNXR95104

2. Glucose-6-phosphate isomerase (PGI), EC 5.3.1.9
   D-Glucose 6-phosphate <=> D-Fructose 6-phosphate  (cytosol)
   Genes: k141_4_266
   MetaNetX MNXR102535

3. Fructose 6-phosphate aldolase (F6PA), EC 4.1.2
   D-Fructose 6-phosphate <=> Dihydroxyacetone + Glyceraldehyde 3-phosphate  (cytosol)
   Genes: k141_64_110
   Rhea 28002, 28003; MetaNetX MNXR99075

4. Fructose-bisphosphate aldolase (FBA), EC 4.1.2.13
   D-Fructose 1,6-bisphosphate <=> Dihydroxyacetone phosphate + Glyceraldehyde 3-phosphate  (cytosol)
   Genes: k141_4_138 or k141_80_28
   Rhea 14729, 14730; KEGG R01068; MetaNetX MNXR99459

5. Triose-phosphate isomerase (TPI), EC 5.3.1.1
   Dihydroxyacetone phosphate <=> Glyceraldehyde 3-phosphate  (cytosol)
   Genes: k141_39_183 or k141_39_184 or k141_80_26
   Rhea 18585, 18586; KEGG R01015; MetaNetX MNXR104918

6. Glyceraldehyde-3-phosphate dehydrogenase (GAPD), EC 1.2.1.12, 1.2.1.59
   Glyceraldehyde 3-phosphate + NAD+ + Phosphate <=> 3-Phospho-D-glyceroyl phosphate + H+ + NADH  (cytosol)
   Genes: k141_17_14 or k141_39_185
   Rhea 10300, 10301; KEGG R01061; MetaNetX MNXR100040

7. Glyceraldehyde-3-phosphate dehydrogenase (NAD(P)+) (phosphorylating) (GAPDi_nadp), EC 1.2.1.13, 1.2.1.59
   3-Phospho-D-glyceroyl phosphate + H+ + NADPH => Glyceraldehyde 3-phosphate + NADP+ + Phosphate  (cytosol)
   Genes: k141_39_185
   Rhea 10296, 10297; KEGG R01063; MetaNetX MNXR100041

8. Phosphoglycerate kinase (PGK), EC 2.7.2.3
   3-Phospho-D-glycerate + ATP <=> 3-Phospho-D-glyceroyl phosphate + ADP  (cytosol)
   Genes: k141_39_184
   Rhea 14801, 14802; KEGG R01512; MetaNetX MNXR102538

9. Glucose 6 phosphate isomerase (G6PI3), EC 5.3.1.9
   Beta D glucose 6 phosphate <=> D-Fructose 6-phosphate  (cytosol)
   Genes: k141_4_266
   KEGG R03321; MetaNetX MNXR99910

10. Phosphofructokinase (PFK), EC 2.7.1.11
   ATP + D-Fructose 6-phosphate => ADP + D-Fructose 1,6-bisphosphate + H+  (cytosol)
   Genes: k141_58_19 or k141_64_105 or k141_64_51 or (k141_58_19 and k141_64_105)
   Rhea 16109, 16110; MetaNetX MNXR102507

11. Fructose-bisphosphatase (FBP), EC 3.1.3.11
   D-Fructose 1,6-bisphosphate + H2O => D-Fructose 6-phosphate + Phosphate  (cytosol)
   Genes: k141_42_27 or k141_47_30
   Rhea 11064, 11065; MetaNetX MNXR99465

12. Glucose-6-phosphateisomerase,glycosome (PGI1c)
   Alpha-D-glucose 6 phosphate <=> D-Fructose 6-phosphate  (cytosol)
   Genes: k141_4_266

13. Phosphofructokinase (ppi-dependent (PFK_ppi), EC 2.7.1.90
   D-Fructose 1,6-bisphosphate + H+ + Phosphate => D-Fructose 6-phosphate + Diphosphate  (cytosol)
   Genes: k141_64_51
   Rhea 13613, 13614; MetaNetX MNXR102512

14. Alcohol dehydrogenase (ethanol, NADP) (ALCD2y), EC 1.1.1.1, 1.1.1.184, 1.1.1.2, 1.1.1.21, 1.1.1.71
   Ethanol + NADP+ <=> Acetaldehyde + H+ + NADPH  (cytosol)
   Genes: k141_58_214
   KEGG R00746; MetaNetX MNXR95726

15. Enolase (ENO), EC 4.2.1.11
   D-Glycerate 2-phosphate <=> H2O + Phosphoenolpyruvate  (cytosol)
   Genes: k141_15_22 or k141_80_57
   Rhea 10164, 10165; KEGG R00658; MetaNetX MNXR97932

16. Pyruvate kinase (PYK), EC 2.7.1.40
   ADP + H+ + Phosphoenolpyruvate => ATP + Pyruvate  (cytosol)
   Genes: k141_4_61 or k141_67_154
   Rhea 18157, 18158; KEGG R00200; MetaNetX MNXR103371

17. L-lactate dehydrogenase (LDH_L), EC 1.1.1.27
   L-Lactate + NAD+ <=> H+ + NADH + Pyruvate  (cytosol)
   Genes: k141_17_13 or k141_68_37
   Rhea 23444, 23445; KEGG R00703; MetaNetX MNXR101040

18. Pyruvate dehydrogenase (PDH), EC 1.2.1.51, 1.2.4.1, 1.8.1.4, 2.3.1.12
   CoA + NAD+ + Pyruvate => Acetyl-CoA + CO2 + NADH  (cytosol)
   Genes: k141_18_36 or k141_64_112 or k141_86_64
   Rhea 28042, 28043; KEGG R00209; MetaNetX MNXR102425

19. Pyruvate-ferredoxin oxidoreductase (POR_syn), EC 1.2.7.1, 1.2.7.11
   CoA + 2 Oxidized ferredoxin + Pyruvate => Acetyl-CoA + CO2 + 2 Reduced ferredoxin + H+  (cytosol)
   Genes: k141_59_7
   KEGG R01196; MetaNetX MNXR103066

20. Phosphoenolpyruvate synthase (PPS), EC 2.7.9.2
   ATP + H2O + Pyruvate => AMP + 2 H+ + Phosphoenolpyruvate + Phosphate  (cytosol)
   Genes: k141_103_49 or k141_37_93 or k141_59_29
   Rhea 11364, 11365; KEGG R00199; MetaNetX MNXR103140

21. Glucose-1-phosphatase (G1PP), EC 3.1.3.10
   D-Glucose 1-phosphate + H2O => D-Glucose + Phosphate  (cytosol)
   Genes: k141_47_30
   Rhea 19933, 19934; KEGG R00304; MetaNetX MNXR99844

22. Aldose 1-epimerase (glucose) (GALM1)
   D-Glucose (glc__bD_c) <=> D-Glucose (glc__D_c)  (cytosol)
   Genes: k141_84_83
   MetaNetX MNXR138465

23. Hexokinase (D-glucose:ATP) (HEX1), EC 2.7.1.1, 2.7.1.2
   ATP + D-Glucose => ADP + D-Glucose 6-phosphate + H+  (cytosol)
   Genes: k141_25_33 or k141_42_36
   Rhea 17825, 17826; KEGG R00299; MetaNetX MNXR100612

24. Glucose-1-phosphate adenylyltransferase (GLGC), EC 2.7.7.27
   ATP + D-Glucose 1-phosphate + H+ => ADPglucose + Diphosphate  (cytosol)
   Genes: k141_64_61 or k141_64_62 or k141_86_72 or (k141_86_72 and k141_86_73)
   Rhea 12120, 12121; KEGG R00948; MetaNetX MNXR100243

25. Glucokinase/hexokinase (glc-A) (GLUKA_1)
   ATP + Alpha D-glucose => ADP + Alpha-D-glucose 6 phosphate + H+  (cytosol)
   Genes: k141_25_33 or k141_42_36

26. Phosphoglucomutase (PGCM), EC 5.4.2.2, 5.4.2.5
   D-Glucose 1-phosphate <=> Alpha-D-glucose 6 phosphate  (cytosol)
   Genes: k141_4_219 or k141_80_6
   Rhea 23536, 23537; KEGG R00959; MetaNetX MNXR102528

27. Phosphoenolpyruvate carboxykinase (GTP) (PEPCK_re), EC 4.1.1.32
   GTP + Oxaloacetate => CO2 + GDP + Phosphoenolpyruvate  (cytosol)
   Genes: k141_42_90
   Rhea 10388, 10389; KEGG R00431; MetaNetX MNXR102487

28. Phosphoglycerate mutase (PGM), EC 5.4.2.1, 5.4.2.11, 5.4.2.12
   D-Glycerate 2-phosphate <=> 3-Phospho-D-glycerate  (cytosol)
   Genes: k141_18_10 or k141_39_182 or k141_49_3
   Rhea 15901, 15902; KEGG R01518; MetaNetX MNXR102547

29. 1,4-alpha-glucan branching enzyme (glycogen -> bglycogen) (GLBRAN2), EC 2.4.1.18
   Glycogen C6H10O5 => Branching glycogen  (cytosol)
   Genes: k141_103_213
   MetaNetX MNXR100155

30. Glycogen debranching enzyme (bglycogen -> glycogen) (GLDBRAN2), EC 2.4.1.18
   Branching glycogen => Glycogen C6H10O5  (cytosol)
   Genes: k141_67_103
   MetaNetX MNXR100155